Glycolysis/gluconeogenesis in Enterobacter asburiae L1
Subsystem of AGORA2 Enterobacter asburiae L1, a genome-scale metabolic model of Enterobacter asburiae L1, version 2.01. It holds 36 reactions and 43 genes.

1. 6-phospho-beta-glucosidase (6PHBG), EC 3.2.1.86
   Water + Salicin 6-phosphate -> 2-(Hydroxymethyl)phenol + D-Glucose 6-phosphate  (cytosol)
   Genes: DI57_RS11755 or DI57_RS00835 or DI57_RS02955 or DI57_RS04220
   MetaNetX MNXR68225

2. alpha-D-Glucose 6-phosphate ketol-isomerase (G6PI), EC 5.3.1.9
   D-Glucose 6-phosphate <-> beta-D-glucose 6-phosphate  (cytosol)
   Genes: DI57_RS17240
   MetaNetX MNXR69084

3. beta-D-Glucose 6-phosphate ketol-isomerase (G6PI3), EC 5.3.1.9
   beta-D-glucose 6-phosphate <-> D-Fructose 6-phosphate  (cytosol)
   Genes: DI57_RS17240
   MetaNetX MNXR82946

4. Phosphofructokinase (PFK), EC 2.7.1.11
   ATP + D-Fructose 6-phosphate -> ADP + D-Fructose 1,6-bisphosphate + proton  (cytosol)
   Genes: DI57_RS09705 or DI57_RS18925
   MetaNetX MNXR102507

5. Fructose-Bisphosphate Aldolase (FBA), EC 4.1.2.13
   D-Fructose 1,6-bisphosphate <-> Dihydroxyacetone phosphate + Glyceraldehyde 3-phosphate  (cytosol)
   Genes: DI57_RS00750 or DI57_RS04410
   Rhea 14732; KEGG R01068; MetaNetX MNXR99459

6. Triose-Phosphate Isomerase (TPI), EC 5.3.1.1
   Dihydroxyacetone phosphate <-> Glyceraldehyde 3-phosphate  (cytosol)
   Genes: DI57_RS18945
   KEGG R01015; MetaNetX MNXR104918

7. Glyceraldehyde-3-Phosphate Dehydrogenase (GAPD), EC 1.2.1.12, 1.2.1.59
   Glyceraldehyde 3-phosphate + Nicotinamide adenine dinucleotide + hydrogenphosphate <-> 3-Phospho-D-glyceroyl phosphate + proton + Nicotinamide adenine dinucleotide - reduced  (cytosol)
   Genes: DI57_RS09925 or DI57_RS05905 or DI57_RS08140
   Rhea 10303; KEGG R01061; MetaNetX MNXR100040

8. Acylphosphatase (ACYP), EC 3.6.1.7
   3-Phospho-D-glyceroyl phosphate + Water -> 3-Phospho-D-glycerate + proton + hydrogenphosphate  (cytosol)
   Genes: DI57_RS10910
   KEGG R01515; MetaNetX MNXR95410

9. Phosphoglycerate Kinase (PGK), EC 2.7.2.3
   3-Phospho-D-glycerate + ATP <-> 3-Phospho-D-glyceroyl phosphate + ADP  (cytosol)
   Genes: DI57_RS00745
   Rhea 14804; KEGG R01512; MetaNetX MNXR102538

10. Phosphoglycerate Mutase (PGM), EC 5.4.2.1, 5.4.2.11, 5.4.2.12
   D-Glycerate 2-phosphate <-> 3-Phospho-D-glycerate  (cytosol)
   Genes: (DI57_RS08280 or DI57_RS15230 or DI57_RS12120 or DI57_RS14110) or DI57_RS17795
   Rhea 15904; KEGG R01518; MetaNetX MNXR102547

11. Fructose-Bisphosphatase (FBP), EC 3.1.3.11
   D-Fructose 1,6-bisphosphate + Water -> D-Fructose 6-phosphate + hydrogenphosphate  (cytosol)
   Genes: DI57_RS18965 or DI57_RS16140
   MetaNetX MNXR99465

12. Glucose-6-Phosphate Isomerase (PGI), EC 5.3.1.9
   D-Glucose 6-phosphate <-> D-Fructose 6-phosphate  (cytosol)
   Genes: DI57_RS17240
   MetaNetX MNXR102535

13. phosphoglucomutase (PGMT2), EC 5.4.2.2
   beta D-Glucose 1-phosphate <-> beta-D-glucose 6-phosphate  (cytosol)
   Genes: DI57_RS06710
   MetaNetX MNXR6562

14. Phosphoglucomutase (PGMT), EC 5.4.2.2, 5.4.2.5, 5.4.2.8
   D-Glucose 1-phosphate <-> D-Glucose 6-phosphate  (cytosol)
   KEGG R08639; MetaNetX MNXR102548

15. Salicin 6 phosphate glucohydrolase (6PHBG2), EC 3.2.1.86
   Water + Salicin 6-phosphate -> 2-(Hydroxymethyl)phenol + beta-D-glucose 6-phosphate  (cytosol)
   Genes: DI57_RS01660 or (DI57_RS02955 or DI57_RS04220 or DI57_RS11755 or DI57_RS00835)
   MetaNetX MNXR54928

16. Arbutin 6-phosphate glucohydrolase (AB6PGH), EC 3.2.1.86
   Arbutin 6-phosphate + Water -> D-Glucose 6-phosphate + Hydroquinone  (cytosol)
   Genes: DI57_RS11755 or DI57_RS00835 or DI57_RS02955 or DI57_RS04220
   MetaNetX MNXR80352

17. Arbutin 6-phosphate glucohydrolase (AB6PGH2), EC 3.2.1.86
   Arbutin 6-phosphate + Water -> beta-D-glucose 6-phosphate + Hydroquinone  (cytosol)
   Genes: DI57_RS01660 or (DI57_RS00835 or DI57_RS11755 or DI57_RS04220 or DI57_RS02955)
   MetaNetX MNXR79708

18. alcohol dehydrogenase (ethanol) (ALCD2x), EC 1.1.1.1, 1.1.1.71
   Ethanol + Nicotinamide adenine dinucleotide <-> Acetaldehyde + proton + Nicotinamide adenine dinucleotide - reduced  (cytosol)
   Genes: DI57_RS20875 or DI57_RS07275 or DI57_RS18410 or DI57_RS06315
   Rhea 25293; KEGG R00754; MetaNetX MNXR95725

19. Aldehyde Dehydrogenase (Acetaldehyde, NAD) (ALDD2x), EC 1.2.1.3, 1.2.1.5
   Acetaldehyde + Water + Nicotinamide adenine dinucleotide -> Acetate + 2 proton + Nicotinamide adenine dinucleotide - reduced  (cytosol)
   Genes: DI57_RS15650
   Rhea 25297; KEGG R00710; MetaNetX MNXR95749

20. Acetyl Coenzyme A Synthetase (ACS), EC 6.2.1.1
   Acetate + ATP + Coenzyme A -> Acetyl-CoA + AMP + Diphosphate  (cytosol)
   Genes: DI57_RS16805
   Rhea 23179; KEGG R00235; MetaNetX MNXR95413

21. pyruvate dehydrogenase (dihydrolipoamide) reversible (PDHbr), EC 2.3.1.12
   S-Acetyldihydrolipoamide + Coenzyme A <-> Acetyl-CoA + dihydrolipoamide  (cytosol)
   Genes: DI57_RS14720
   MetaNetX MNXR55828

22. pyruvate dehydrogenase (dihydrolipoamide dehydrogenase) (PDHc), EC 1.8.1.4
   dihydrolipoamide + Nicotinamide adenine dinucleotide -> proton + lipoamide + Nicotinamide adenine dinucleotide - reduced  (cytosol)
   Genes: DI57_RS14715 or DI57_RS14715
   MetaNetX MNXR55548

23. Thiamin diphosphate carboxylase (THMPPC)
   Acetaldehyde + Thiamine diphosphate <-> Hydroxy ethyl Thiamin diphosphate  (cytosol)
   Genes: DI57_RS03295
   MetaNetX MNXR73687

24. 6-phospho-beta-glucosidase (BGLA1), EC 3.2.1.86
   6-Phospho-beta-D-glucosyl-(1,4)-D-glucose + Water -> D-Glucose 6-phosphate + D-glucose  (cytosol)
   Genes: DI57_RS04220 or DI57_RS02955 or DI57_RS00835 or DI57_RS11755
   MetaNetX MNXR93692

25. aldose 1-epimerase (glucose), reversible (GALM1r), EC 5.1.3.3
   beta D-glucose <-> D-glucose  (cytosol)
   Genes: DI57_RS12115
   MetaNetX MNXR93728

26. Hexokinase (D-Glucose:ATP) (HEX1), EC 2.7.1.1, 2.7.1.2
   ATP + D-glucose -> ADP + D-Glucose 6-phosphate + proton  (cytosol)
   Genes: DI57_RS03305
   Rhea 17828; KEGG R00299; MetaNetX MNXR100612

27. Enolase (ENO), EC 4.2.1.11
   D-Glycerate 2-phosphate <-> Water + Phosphoenolpyruvate  (cytosol)
   Genes: DI57_RS01395
   Rhea 10167; KEGG R00658; MetaNetX MNXR97932

28. Pyruvate Kinase (PYK), EC 2.7.1.40
   ADP + proton + Phosphoenolpyruvate -> ATP + Pyruvate  (cytosol)
   Genes: DI57_RS05525 or DI57_RS09485
   Rhea 18160; KEGG R00200; MetaNetX MNXR103371

29. L-Lactate Dehydrogenase (LDH_L), EC 1.1.1.27
   L-lactate + Nicotinamide adenine dinucleotide <-> proton + Nicotinamide adenine dinucleotide - reduced + Pyruvate  (cytosol)
   Genes: DI57_RS17755
   Rhea 23447; KEGG R00703; MetaNetX MNXR101040

30. phosphoenolpyruvate synthase (PPS), EC 2.7.9.2
   ATP + Water + Pyruvate -> AMP + 2 proton + Phosphoenolpyruvate + hydrogenphosphate  (cytosol)
   Genes: DI57_RS09590
   MetaNetX MNXR4414

31. fructose-1-phosphate kinase (FRUK), EC 2.7.1.56
   ATP + D-Fructose 1-phosphate -> ADP + D-Fructose 1,6-bisphosphate + proton  (cytosol)
   Genes: DI57_RS04090 and unknown gene
   MetaNetX MNXR2301

32. Glucose-1-phosphatase, irreversible (G1PPi)
   D-Glucose 1-phosphate + Water -> D-glucose + hydrogenphosphate  (cytosol)
   Genes: DI57_RS10680

33. glucose-1-phosphate adenylyltransferase (GLGC), EC 2.7.7.27
   ATP + D-Glucose 1-phosphate + proton -> ADP alpha-D-glucoside(2-) + Diphosphate  (cytosol)
   Genes: DI57_RS19975 and unknown gene
   MetaNetX MNXR33815

34. ATPD-glucose 6-phosphotransferase (HEXb), EC 2.7.1.1
   ATP + beta D-glucose -> ADP + beta-D-glucose 6-phosphate + proton  (cytosol)
   Genes: DI57_RS03305
   MetaNetX MNXR5673

35. Phosphofructokinase (PFK_2), EC 2.7.1.11
   ATP + D-Tagatose 6-phosphate -> ADP + proton + D-Tagatose 1,6-biphosphate  (cytosol)
   Genes: (unknown gene and DI57_RS04090) or DI57_RS18925
   MetaNetX MNXR4173

36. D-Glyceraldehyde:NAD+ Oxidoreductase Ec:1.2.1.3 (r0392)
   D-Glyceraldehyde + Water + Nicotinamide adenine dinucleotide <-> D-glycerate + 2 proton + Nicotinamide adenine dinucleotide - reduced  (cytosol)
   Genes: DI57_RS15650
   MetaNetX MNXR2740

Genes: DI57_RS11755, DI57_RS00835, DI57_RS02955, DI57_RS04220, DI57_RS01660, DI57_RS16805, DI57_RS10910, DI57_RS20875, DI57_RS07275, DI57_RS18410, DI57_RS06315, DI57_RS15650, DI57_RS01395, DI57_RS00750, DI57_RS04410, DI57_RS18965, DI57_RS16140, DI57_RS04090, DI57_RS10680, DI57_RS17240, DI57_RS12115, DI57_RS09925, DI57_RS05905, DI57_RS08140, DI57_RS19975, DI57_RS03305, DI57_RS17755, DI57_RS14720, DI57_RS14715, DI57_RS09705, DI57_RS18925, DI57_RS00745, DI57_RS08280, DI57_RS15230, DI57_RS12120, DI57_RS14110, DI57_RS17795, DI57_RS06710, DI57_RS09590, DI57_RS05525, DI57_RS09485, DI57_RS03295, DI57_RS18945